Pathway: Acarbose and validamycin biosynthesis - Escherichia coli O145:H28 RM13514 (EHEC)
KEGG pathway ecoo00525
Organism: Escherichia coli O145:H28 RM13514 (EHEC) (Prokaryotes > Bacteria > Enterobacteria > Escherichia)
Projected from a reference pathway through KEGG orthologs, so not all of it need apply to this organism.
Class: Metabolism > Biosynthesis of other secondary metabolites

Reactions:
  D-Glucose 1-phosphate => dTDP-glucose. dTTP + D-Glucose 1-phosphate <=> Diphosphate + dTDP-glucose (R02328, EC 2.7.7.24). Catalysed by glucose-1-phosphate thymidylyltransferase: rffH (ECRM13514_4849).
  dTDP-glucose => dTDP-4-oxo-6-deoxy-D-glucose. dTDP-glucose <=> dTDP-4-oxo-6-deoxy-D-glucose + H2O (R06513, EC 4.2.1.46). Catalysed by dTDP-glucose 4,6-dehydratase: rffG (ECRM13514_4848).
